A KEGG organism pathway
Organism: Melioribacter roseus (Prokaryotes > Bacteria > Ignavibacteriota > Melioribacter)
Genes are placed on KEGG's reference pathway by orthology. The organism may not use every step.

Reaction sequence 1:
1. IMP => Xanthosine 5'-phosphate. IMP + NAD+ + H2O <=> Xanthosine 5'-phosphate + NADH + H+ (R01130, EC 1.1.1.205). Catalysed by IMP dehydrogenase: MROS_2439.
2. Xanthosine 5'-phosphate => GMP. ATP + Xanthosine 5'-phosphate + Ammonia <=> AMP + Diphosphate + GMP (R01230, EC 6.3.5.2). Catalysed by GMP synthase (glutamine-hydrolysing): MROS_2293, MROS_2399. Alternatively: ATP + Xanthosine 5'-phosphate + L-Glutamine + H2O <=> AMP + Diphosphate + GMP + L-Glutamate (R01231, EC 6.3.5.2). Catalysed by GMP synthase (glutamine-hydrolysing): MROS_2293, MROS_2399.
3. GMP <=> GDP. ATP + GMP <=> ADP + GDP (R00332, EC 2.7.4.8). Catalysed by guanylate kinase: MROS_1695.
4. GDP <=> GTP. ATP + GDP <=> ADP + GTP (R00330, EC 2.7.4.6). Catalysed by nucleoside-diphosphate kinase: MROS_2714.

Reaction sequence 2:
1. UMP <=> UDP. ATP + UMP <=> ADP + UDP (R00158, EC 2.7.4.22). Catalysed by uridylate kinase: MROS_1688.
2. UDP <=> UTP. ATP + UDP <=> ADP + UTP (R00156, EC 2.7.4.6). Catalysed by nucleoside-diphosphate kinase: MROS_2714.
3. UTP => CTP. ATP + UTP + Ammonia <=> ADP + Orthophosphate + CTP (R00571, EC 6.3.4.2). Catalysed by CTP synthase: MROS_2824. Alternatively: ATP + UTP + L-Glutamine + H2O <=> ADP + Orthophosphate + CTP + L-Glutamate (R00573, EC 6.3.4.2). Catalysed by CTP synthase: MROS_2824.
4. CTP <=> CDP. ATP + CDP <=> ADP + CTP (R00570, EC 2.7.4.6). Catalysed by nucleoside-diphosphate kinase: MROS_2714.

Reaction sequence 3:
1. IMP => N6-(1,2-Dicarboxyethyl)-AMP. GTP + IMP + L-Aspartate <=> GDP + Orthophosphate + N6-(1,2-Dicarboxyethyl)-AMP (R01135, EC 6.3.4.4). Catalysed by adenylosuccinate synthase: MROS_1853.
2. N6-(1,2-Dicarboxyethyl)-AMP => AMP. N6-(1,2-Dicarboxyethyl)-AMP <=> Fumarate + AMP (R01083, EC 4.3.2.2). Catalysed by adenylosuccinate lyase: MROS_2695.
3. AMP <=> ADP. ATP + AMP <=> 2 ADP (R00127, EC 2.7.4.3). Catalysed by adenylate kinase: MROS_0007.
4. ADP <=> ATP. ATP + NDP <=> ADP + Nucleoside triphosphate (R00331, EC 2.7.4.6). Catalysed by nucleoside-diphosphate kinase: MROS_2714.

Reaction sequence 4:
1. ADP => dADP. dADP + Thioredoxin disulfide + H2O <=> Thioredoxin + ADP (R02017, EC 1.17.4.1). Catalysed by ribonucleoside-diphosphate reductase alpha chain: MROS_2107.
2. dADP <=> dATP. ATP + dADP <=> ADP + dATP (R01137, EC 2.7.4.6). Catalysed by nucleoside-diphosphate kinase: MROS_2714.
3. New starting compound: GDP => dGDP. dGDP + Thioredoxin disulfide + H2O <=> GDP + Thioredoxin (R02019, EC 1.17.4.1). Catalysed by ribonucleoside-diphosphate reductase alpha chain: MROS_2107.
4. dGDP <=> dGTP. ATP + dGDP <=> ADP + dGTP (R01857, EC 2.7.4.6). Catalysed by nucleoside-diphosphate kinase: MROS_2714.
5. New starting compound: CDP => dCDP. dCDP + Thioredoxin disulfide + H2O <=> Thioredoxin + CDP (R02024, EC 1.17.4.1). Catalysed by ribonucleoside-diphosphate reductase alpha chain: MROS_2107.
6. dCDP <=> dCTP. ATP + dCDP <=> ADP + dCTP (R02326, EC 2.7.4.6). Catalysed by nucleoside-diphosphate kinase: MROS_2714.
7. New starting compound: UDP <=> dUDP. dUDP + Thioredoxin disulfide + H2O <=> Thioredoxin + UDP (R02018, EC 1.17.4.1). Catalysed by ribonucleoside-diphosphate reductase alpha chain: MROS_2107.
8. dUDP <=> dUTP. ATP + dUDP <=> ADP + dUTP (R02331, EC 2.7.4.6). Catalysed by nucleoside-diphosphate kinase: MROS_2714.

Reaction sequence 5:
1. UDP <=> dUDP. Reaction R02018 (MROS_2107), as in step 7 of reaction sequence 4.
2. dUDP <=> dUTP. Reaction R02331 (MROS_2714), as in step 8 of reaction sequence 4.
3. dUTP => dUMP. dUTP + H2O <=> dUMP + Diphosphate (R02100, EC 3.6.1.23). Catalysed by dUTP diphosphatase: MROS_0291.
4. dUMP => dTMP. 5,10-Methylenetetrahydrofolate + dUMP + NADPH + H+ <=> Tetrahydrofolate + dTMP + NADP+ (R06613, EC 2.1.1.148). Catalysed by thymidylate synthase (FAD): MROS_2726.
5. dTMP => dTDP. ATP + dTMP <=> ADP + dTDP (R02094, EC 2.7.4.9). Catalysed by dTMP kinase: MROS_1901.
6. dTDP <=> dTTP. ATP + dTDP <=> ADP + dTTP (R02093, EC 2.7.4.6). Catalysed by nucleoside-diphosphate kinase: MROS_2714.

Reaction sequence 6 (genes listed for only part of it):
1. AMP => IMP. Reaction R00181. No gene is listed for this step.
2. IMP => Inosine. IMP + H2O <=> Inosine + Orthophosphate (R01126, EC 3.1.3.5). Catalysed by 5'/3'-nucleotidase: MROS_2307.
3. From the substrate of step 1: AMP => Adenosine. AMP + H2O <=> Adenosine + Orthophosphate (R00183, EC 3.1.3.5). Catalysed by 5'/3'-nucleotidase: MROS_2307.
4. Adenosine => Inosine. Adenosine + H2O <=> Inosine + Ammonia (R01560, EC 3.5.4.4). Catalysed by adenosine deaminase: MROS_0260; purine-nucleoside/S-methyl-5'-thioadenosine phosphorylase / adenosine deaminase: MROS_0146.
5. Inosine <=> Hypoxanthine. Inosine + Orthophosphate <=> Hypoxanthine + alpha-D-Ribose 1-phosphate (R01863, EC 2.4.2.1). Catalysed by purine-nucleoside phosphorylase: MROS_2110, MROS_2461; purine-nucleoside/S-methyl-5'-thioadenosine phosphorylase / adenosine deaminase: MROS_0146.
6. Hypoxanthine => Xanthine. Reaction R01768 or R01769. No gene is listed for this step.
7. Xanthine => Urate. Reaction R02103 or R02107. No gene is listed for this step.

Reaction sequence 7 (genes listed for only part of it):
1. GMP => Guanosine. GMP + H2O <=> Guanosine + Orthophosphate (R01227, EC 3.1.3.5). Catalysed by 5'/3'-nucleotidase: MROS_2307.
2. Guanosine <=> Guanine. Guanosine + Orthophosphate <=> Guanine + alpha-D-Ribose 1-phosphate (R02147, EC 2.4.2.1). Catalysed by purine-nucleoside phosphorylase: MROS_2110, MROS_2461; purine-nucleoside/S-methyl-5'-thioadenosine phosphorylase / adenosine deaminase: MROS_0146.
3. Guanine => Xanthine. Reaction R01676. No gene is listed for this step.
4. Xanthine => Urate. Reaction R02103 or R02107. No gene is listed for this step.

Further reactions:
- AMP => Adenine. AMP + H2O <=> Adenine + D-Ribose 5-phosphate (R00182, EC 3.2.2.4). Catalysed by AMP nucleosidase: MROS_1663.
- Adenine <=> AMP. AMP + Diphosphate <=> Adenine + 5-Phospho-alpha-D-ribose 1-diphosphate (R00190, EC 2.4.2.7). Catalysed by adenine phosphoribosyltransferase: MROS_2759.
- Hypoxanthine => IMP. IMP + Diphosphate <=> Hypoxanthine + 5-Phospho-alpha-D-ribose 1-diphosphate (R01132, EC 2.4.2.8). Catalysed by hypoxanthine phosphoribosyltransferase: MROS_0437.
- dGTP => Deoxyguanosine. dGTP + H2O <=> Deoxyguanosine + Triphosphate (R01856, EC 3.1.5.1). Catalysed by dGTPase: MROS_1203.
- dGMP => Deoxyguanosine. dGMP + H2O <=> Deoxyguanosine + Orthophosphate (R01968, EC 3.1.3.5). Catalysed by 5'/3'-nucleotidase: MROS_2307.
- Deoxyguanosine <=> Guanine. Deoxyguanosine + Orthophosphate <=> Guanine + 2-Deoxy-D-ribose 1-phosphate (R01969, EC 2.4.2.1). Catalysed by purine-nucleoside phosphorylase: MROS_2110, MROS_2461.
- Guanine => GMP. GMP + Diphosphate <=> Guanine + 5-Phospho-alpha-D-ribose 1-diphosphate (R01229, EC 2.4.2.8). Catalysed by hypoxanthine phosphoribosyltransferase: MROS_0437.
- dGMP <=> dGDP. ATP + dGMP <=> ADP + dGDP (R02090, EC 2.7.4.8). Catalysed by guanylate kinase: MROS_1695.
- Uracil => UMP. UMP + Diphosphate <=> Uracil + 5-Phospho-alpha-D-ribose 1-diphosphate (R00966, EC 2.4.2.9). Catalysed by uracil phosphoribosyltransferase: MROS_1895; pyrimidine operon attenuation protein / uracil phosphoribosyltransferase: MROS_0337.
- UMP => Uridine. UMP + H2O <=> Uridine + Orthophosphate (R00963, EC 3.1.3.5). Catalysed by 5'/3'-nucleotidase: MROS_2307.
- Uridine => UMP. ATP + Uridine <=> ADP + UMP (R00964, EC 2.7.1.48). Catalysed by uridine kinase: MROS_0957.
- Uridine => UMP. GTP + Uridine <=> GDP + UMP (R00968, EC 2.7.1.48). Catalysed by uridine kinase: MROS_0957.
- Uridine <=> Uracil. Uridine + Orthophosphate <=> Uracil + alpha-D-Ribose 1-phosphate (R01876, EC 2.4.2.2). Catalysed by pyrimidine-nucleoside phosphorylase: MROS_0833.
- CMP => Cytidine. CMP + H2O <=> Cytidine + Orthophosphate (R00511, EC 3.1.3.5). Catalysed by 5'/3'-nucleotidase: MROS_2307.
- Cytidine => CMP. ATP + Cytidine <=> ADP + CMP (R00513, EC 2.7.1.48). Catalysed by uridine kinase: MROS_0957.
- CMP <=> CDP. ATP + CMP <=> ADP + CDP (R00512, EC 2.7.4.25). Catalysed by CMP/dCMP kinase: MROS_1799.
- Cytidine => CMP. GTP + Cytidine <=> GDP + CMP (R00517, EC 2.7.1.48). Catalysed by uridine kinase: MROS_0957.
- Cytidine => Uridine. Cytidine + H2O <=> Uridine + Ammonia (R01878, EC 3.5.4.5). Catalysed by cytidine deaminase: MROS_2464.
- Cytidine <=> Cytosine. Cytidine + Orthophosphate <=> Cytosine + alpha-D-Ribose 1-phosphate (R02296, EC 2.4.2.2). Catalysed by pyrimidine-nucleoside phosphorylase: MROS_0833.
- dCMP => dUMP. dCMP + H2O <=> dUMP + Ammonia (R01663, EC 3.5.4.12). Catalysed by dCMP deaminase: MROS_1851.
- dUMP => dUDP. ATP + dUMP <=> ADP + dUDP (R02098, EC 2.7.4.9). Catalysed by dTMP kinase: MROS_1901.
- dUMP => Deoxyuridine. dUMP + H2O <=> Deoxyuridine + Orthophosphate (R02102, EC 3.1.3.5). Catalysed by 5'/3'-nucleotidase: MROS_2307.
- Deoxyuridine => dUMP. ATP + Deoxyuridine <=> ADP + dUMP (R02099, EC 2.7.1.21). Catalysed by thymidine kinase: MROS_2463.
- dCMP => Deoxycytidine. dCMP + H2O <=> Deoxycytidine + Orthophosphate (R01664, EC 3.1.3.5). Catalysed by 5'/3'-nucleotidase: MROS_2307.
- dCMP <=> dCDP. ATP + dCMP <=> ADP + dCDP (R01665, EC 2.7.4.25). Catalysed by CMP/dCMP kinase: MROS_1799.
- Deoxycytidine => Deoxyuridine. Deoxycytidine + H2O <=> Deoxyuridine + Ammonia (R02485, EC 3.5.4.5). Catalysed by cytidine deaminase: MROS_2464.
- dCTP => dUTP. dCTP + H2O <=> dUTP + Ammonia (R02325, EC 3.5.4.13). Catalysed by dCTP deaminase: MROS_2815.
- dTMP => Thymidine. dTMP + H2O <=> Thymidine + Orthophosphate (R01569, EC 3.1.3.5). Catalysed by 5'/3'-nucleotidase: MROS_2307.
- Thymidine => dTMP. ATP + Thymidine <=> ADP + dTMP (R01567, EC 2.7.1.21). Catalysed by thymidine kinase: MROS_2463.
- Thymidine <=> Thymine. Thymidine + Orthophosphate <=> Thymine + 2-Deoxy-D-ribose 1-phosphate (R01570, EC 2.4.2.2). Catalysed by pyrimidine-nucleoside phosphorylase: MROS_0833.
- dTTP => dTMP. dTTP + H2O <=> dTMP + Diphosphate (R11323, EC 3.6.1.-). Catalysed by nucleoside triphosphate pyrophosphatase: MROS_2733.
- Adenosine <=> Adenine. Adenosine + Orthophosphate <=> Adenine + alpha-D-Ribose 1-phosphate (R01561, EC 2.4.2.1). Catalysed by purine-nucleoside phosphorylase: MROS_2110, MROS_2461; purine-nucleoside/S-methyl-5'-thioadenosine phosphorylase / adenosine deaminase: MROS_0146.
- Xanthine => Xanthosine 5'-phosphate. Xanthosine 5'-phosphate + Diphosphate <=> Xanthine + 5-Phospho-alpha-D-ribose 1-diphosphate (R02142, EC 2.4.2.8). Catalysed by hypoxanthine phosphoribosyltransferase: MROS_0437.
- Xanthosine 5'-phosphate => Xanthosine. Xanthosine 5'-phosphate + H2O <=> Xanthosine + Orthophosphate (R02719, EC 3.1.3.5). Catalysed by 5'/3'-nucleotidase: MROS_2307.
- Xanthosine <=> Xanthine. Xanthosine + Orthophosphate <=> Xanthine + alpha-D-Ribose 1-phosphate (R02297, EC 2.4.2.1). Catalysed by purine-nucleoside phosphorylase: MROS_2110, MROS_2461.
- UTP => UMP. UTP + H2O <=> UMP + Diphosphate (R00662, EC 3.6.1.-). Catalysed by nucleoside triphosphate pyrophosphatase: MROS_2733.
- CTP => CMP. CTP + H2O <=> CMP + Diphosphate (R00515, EC 3.6.1.-). Catalysed by nucleoside triphosphate pyrophosphatase: MROS_2733.
- XTP => Xanthosine 5'-phosphate. XTP + H2O <=> Xanthosine 5'-phosphate + Diphosphate (R02720, EC 3.6.1.66). Catalysed by XTP/dITP diphosphohydrolase: MROS_2063.
- dIDP <=> dITP. ATP + dIDP <=> ADP + dITP (R03530, EC 2.7.4.6). Catalysed by nucleoside-diphosphate kinase: MROS_2714.
- dITP => 2'-Deoxyinosine 5'-phosphate. dITP + H2O <=> 2'-Deoxyinosine 5'-phosphate + Diphosphate (R03531, EC 3.6.1.66). Catalysed by XTP/dITP diphosphohydrolase: MROS_2063.
- 2'-Deoxyinosine 5'-phosphate => Deoxyinosine. 2'-Deoxyinosine 5'-phosphate + H2O <=> Deoxyinosine + Orthophosphate (R12958, EC 3.1.3.5). Catalysed by 5'/3'-nucleotidase: MROS_2307.
- Deoxyinosine <=> Hypoxanthine. Deoxyinosine + Orthophosphate <=> Hypoxanthine + 2-Deoxy-D-ribose 1-phosphate (R02748, EC 2.4.2.1). Catalysed by purine-nucleoside phosphorylase: MROS_2110, MROS_2461.
- XTP => XDP. XTP + H2O <=> XDP + Orthophosphate (R12589, EC 3.6.1.73). Catalysed by inosine/xanthosine triphosphatase: MROS_0955.
- ITP => IDP. ITP + H2O <=> IDP + Orthophosphate (R00719, EC 3.6.1.73). Catalysed by inosine/xanthosine triphosphatase: MROS_0955.
- IDP <=> ITP. ATP + IDP <=> ADP + ITP (R00722, EC 2.7.4.6). Catalysed by nucleoside-diphosphate kinase: MROS_2714.
- dAMP <=> dADP. ATP + dAMP <=> ADP + dADP (R01547, EC 2.7.4.3). Catalysed by adenylate kinase: MROS_0007.
- dAMP => Deoxyadenosine. dAMP + H2O <=> Deoxyadenosine + Orthophosphate (R02088, EC 3.1.3.5). Catalysed by 5'/3'-nucleotidase: MROS_2307.
- Deoxyadenosine => Deoxyinosine. Deoxyadenosine + H2O <=> Deoxyinosine + Ammonia (R02556, EC 3.5.4.4). Catalysed by adenosine deaminase: MROS_0260.
- Deoxyadenosine <=> Adenine. Deoxyadenosine + Orthophosphate <=> Adenine + 2-Deoxy-D-ribose 1-phosphate (R02557, EC 2.4.2.1). Catalysed by purine-nucleoside phosphorylase: MROS_2110, MROS_2461.

This pathway is Nucleotide metabolism - Melioribacter roseus.
KEGG pathway mro01232
Class: Pathway map

Modules complete in this genome:
- Adenine ribonucleotide biosynthesis, IMP => ADP,ATP (M00049)
- Guanine ribonucleotide biosynthesis, IMP => GDP,GTP (M00050)
- Pyrimidine ribonucleotide biosynthesis, UMP => UDP/UTP,CDP/CTP (M00052)
